Cardiolipin Biosynthesis CL(16:1(9Z)/22:5(7Z,10Z,13Z,16Z,19Z)/18:4(6Z,9Z,12Z,15Z)/18:2(9Z,12Z)) (SMP0211584)

Organism: Homo sapiens
Category: Metabolite Pathway / Metabolic

Summary:
Cardiolipin (CL) is an important component of the inner mitochondrial membrane where it constitutes about 20% of the total lipid composition. It is essential for the optimal function of numerous enzymes that are involved in mitochondrial energy metabolism (Wikipedia). Cardiolipin biosynthesis occurs mainly in the mitochondria, but there also exists an alternative synthesis route for CDP-diacylglycerol that takes place in the endoplasmic reticulum. This second route may supplement this pathway. All membrane-localized enzymes are coloured dark green in the image. First, dihydroxyacetone phosphate (or glycerone phosphate) from glycolysis is used by the cytosolic enzyme glycerol-3-phosphate dehydrogenase [NAD(+)] to synthesize sn-glycerol 3-phosphate. Second, the mitochondrial outer membrane enzyme glycerol-3-phosphate acyltransferase esterifies an acyl-group to the sn-1 position of sn-glycerol 3-phosphate to form 1-acyl-sn-glycerol 3-phosphate (lysophosphatidic acid or LPA). Third, the enzyme 1-acyl-sn-glycerol-3-phosphate acyltransferase converts LPA into phosphatidic acid (PA or 1,2-diacyl-sn-glycerol 3-phosphate) by esterifying an acyl-group to the sn-2 position of the glycerol backbone. PA is then transferred to the inner mitochondrial membrane to continue cardiolipin synthesis. Fourth, magnesium-dependent phosphatidate cytidylyltransferase catalyzes the conversion of PA into CDP-diacylglycerol. Fifth, CDP-diacylglycerol--glycerol-3-phosphate 3-phosphatidyltransferase synthesizes phosphatidylglycerophosphate (PGP). Sixth, phosphatidylglycerophosphatase and protein-tyrosine phosphatase dephosphorylates PGP to form phosphatidylglycerol (PG). Last, cardiolipin synthase catalyzes the synthesis of cardiolipin by transferring a phosphatidyl group from a second CDP-diacylglycerol to PG. It requires a divalent metal cation cofactor.

Proteins:
Glycerol-3-phosphate dehydrogenase [NAD(+)], cytoplasmic (GPD1, P21695); 1-Acyl-sn-glycerol-3-phosphate acyltransferase epsilon (AGPAT5, Q9NUQ2); Phosphatidate cytidylyltransferase 2 (CDS2, O95674); CDP-diacylglycerol--glycerol-3-phosphate 3-phosphatidyltransferase, mitochondrial (PGS1, Q32NB8); Phosphatidylglycerophosphatase and protein-tyrosine phosphatase 1 (PTPMT1, Q8WUK0); Cardiolipin synthase (CRLS1, Q9UJA2); Glycerol-3-phosphate acyltransferase

Genes in the diagram:
GPAM

Metabolites:
CDP-DG(16:1(9Z)/22:5(7Z,10Z,13Z,16Z,19Z)); Clupanodonoyl-CoA; Coenzyme A; Cytidine monophosphate; Cytidine triphosphate; Dihydroxyacetone phosphate; Glycerol 3-phosphate; Hydrogen Ion; LysoPA(16:1(9Z)/0:0); NAD; NADH; PA(16:1(9Z)/22:5(7Z,10Z,13Z,16Z,19Z)); PG(16:0/16:0); PGP(16:1(9Z)/22:5(7Z,10Z,13Z,16Z,19Z)); Phosphate; Pyrophosphate; Water

Reactions among these elements:
1. Dihydroxyacetone phosphate + NADH => Glycerol 3-phosphate + NAD; catalyst: Glycerol-3-phosphate dehydrogenase [NAD(+)], cytoplasmic (GPD1)
2. LysoPA(16:1(9Z)/0:0) + Clupanodonoyl-CoA => PA(16:1(9Z)/22:5(7Z,10Z,13Z,16Z,19Z)) + Coenzyme A; catalyst: 1-Acyl-sn-glycerol-3-phosphate acyltransferase epsilon (AGPAT5)
3. Cytidine triphosphate + PA(16:1(9Z)/22:5(7Z,10Z,13Z,16Z,19Z)) => Pyrophosphate + CDP-DG(16:1(9Z)/22:5(7Z,10Z,13Z,16Z,19Z)); catalyst: Phosphatidate cytidylyltransferase 2 (CDS2)
4. CDP-DG(16:1(9Z)/22:5(7Z,10Z,13Z,16Z,19Z)) + Glycerol 3-phosphate => PGP(16:1(9Z)/22:5(7Z,10Z,13Z,16Z,19Z)) + Cytidine monophosphate; catalyst: CDP-diacylglycerol--glycerol-3-phosphate 3-phosphatidyltransferase, mitochondrial (PGS1)

References:
PMID 16678169, PMID 21173190, PMID 22409430, PMID 16460752, PMID 24549054, PMID 7772607, PMID 14702039, PMID 17974005